# Fatty Acid Biosynthesis (SMP0429867)

Organism: Escherichia albertii TW07627
Category: Metabolite Pathway / Metabolic
Propagated by homology from SMP0000919

## Summary
The fatty acid biosynthesis starts from acetyl-CoA reacting either with a holo-[acp] through a 3-oxoacyl-[acp] synthase 3 resulting in an acetyl-[acp] or react with hydrogen carbonate through an ATP driven acetyl-CoA carboxylase resulting in a malonyl-CoA. Malonyl-CoA reacts with a holo-acp] through a malonyl-CoA-ACP transacylase resulting in a malonyl-[acp]. This compound can react with a KASI protein resulting in an acetyl-[acp]. A malonyl-[acp] can also react with an acetyl-[acp] through KASI and KASII or with acetyl-CoA through a beta-ketoacyl-ACP synthase to produce an acetoacetyl-[acp]. An acetoacetyl-[acp] is also known as a 3-oxoacyl-[acp]. A 3-oxoacyl-[acp] is reduced through a NDPH mediated 3-oxoacyl-[acp] reductase resulting in a (3R)-3-hydroxyacyl-[acp] (R3 hydroxydecanoyl-[acp]) which can either join the fatty acid metabolism, be dehydrated by an 3R-hydroxymyristoyl-[acp] dehydratase to produce a trans-2-enoyl-[acp] or be dehydrated by a hydroxydecanoyl-[acp] to produce a trans-delta2 decenoyl-[acp]. Trans-2-enoyl-[acp] is reduced by a NADH driven enoyl-[acp] reductase resulting in a 2,3,4-saturated fatty acyl-[acp]. This product then reacts with malonyl-[acp] through KASI and KASII resulting in a holo-acyl carrier protein and a 3- oxoacyl-[acp]. Trans-delta2 decenoyl-[acp] reacts with a 3-hydroxydecanoyl-[acp] dehydrase producing a cis-delta 3-decenoyl-ACP. This product then reacts with KASI to produce a 3-oxo-cis-delta5-dodecenoyl-[acp], which in turn is reduced by a NADPH driven 3-oxoacyl-[acp] resulting in a 3R-hydroxy cis delta5-dodecenoyl-acp. This product is dehydrated by a (3R)-hydroxymyristoyl-[acp] dehydratase resulting in a trans-delta 3- cis-delta 5-dodecenoyl-[acp] which in turn is reduced by a NADH driven enoyl-[acp] reductase resulting in a cis-delta5-dodecenoyl-acp which becomes a metabolite of fatty acid metabolism